One subsystem of ecYeastGEM_Osm (SysBioChalmers/workshops), a genome-scale metabolic model of Saccharomyces cerevisiae S288C: 36 reactions and 12 genes.

- (2S)-2-isopropyl-3-oxosuccinate [mitochondrion] + H+ [mitochondrion] + 2.2474e-07 prot_P38891 [cytoplasm] -> 4-methyl-2-oxopentanoate [mitochondrion] + CO2 [mitochondrion]. 2-oxo-4-methyl-3-carboxypentanoate decarboxylation (No1), encoded by BAT1 [YHR208W].
- 4-methyl-2-oxopentanoate [mitochondrion] + L-glutamate [mitochondrion] + 2.584e-07 prot_P38891 [cytoplasm] -> 2-oxoglutarate [mitochondrion] + L-leucine [mitochondrion]. leucine transaminase (reversible) (No1), encoded by BAT1 [YHR208W].
- 2-oxoglutarate [mitochondrion] + L-isoleucine [mitochondrion] + 2.584e-07 prot_P38891 [cytoplasm] -> (S)-3-methyl-2-oxopentanoate [mitochondrion] + L-glutamate [mitochondrion]. isoleucine transaminase (No1), encoded by BAT1 [YHR208W].
- (S)-3-methyl-2-oxopentanoate [mitochondrion] + L-glutamate [mitochondrion] + 2.584e-07 prot_P38891 [cytoplasm] -> 2-oxoglutarate [mitochondrion] + L-isoleucine [mitochondrion]. isoleucine transaminase (reversible) (No1), encoded by BAT1 [YHR208W].
- 2-oxoglutarate [mitochondrion] + L-leucine [mitochondrion] + 3.0933e-07 prot_P38891 [cytoplasm] -> 4-methyl-2-oxopentanoate [mitochondrion] + L-glutamate [mitochondrion]. leucine transaminase (No1), encoded by BAT1 [YHR208W].
- 3-methyl-2-oxobutanoate [mitochondrion] + L-glutamate [mitochondrion] + 2.584e-07 prot_P38891 [cytoplasm] -> 2-oxoglutarate [mitochondrion] + L-valine [mitochondrion]. valine transaminase, mitochondiral (reversible) (No1), encoded by BAT1 [YHR208W].
- 2-oxoglutarate [mitochondrion] + L-valine [mitochondrion] + 2.2474e-07 prot_P38891 [cytoplasm] -> 3-methyl-2-oxobutanoate [mitochondrion] + L-glutamate [mitochondrion]. valine transaminase, mitochondiral (No1), encoded by BAT1 [YHR208W].
- 3-methyl-2-oxobutanoate [mitochondrion] + acetyl-CoA [mitochondrion] + H2O [mitochondrion] + 2.0143e-05 prot_P06208 [cytoplasm] -> 2-isopropylmalate [mitochondrion] + CoA [mitochondrion] + H+ [mitochondrion]. 2-isopropylmalate synthase (No1), encoded by LEU4 [YNL104C].
- H+ + 2 pyruvate -> pmet_r_0097 in the mitochondrion. acetolactate synthase (arm), encoded by (ILV6 [YCL009C] and ILV2 [YMR108W]) or ILV2 [YMR108W].
- 3.4507e-05 prot_P07342 [cytoplasm] + 3.4507e-05 prot_P25605 [cytoplasm] + pmet_r_0097 [mitochondrion] -> 2-acetyllactic acid [mitochondrion] + CO2 [mitochondrion]. acetolactate synthase (No1), encoded by ILV6 [YCL009C] and ILV2 [YMR108W].
- 2-acetyllactic acid [mitochondrion] + H+ [mitochondrion] + NADPH [mitochondrion] + 1.51791e-05 prot_P06168 [cytoplasm] -> (R)-2,3-dihydroxy-3-methylbutanoate [mitochondrion] + NADP(+) [mitochondrion]. acetohydroxy acid isomeroreductase (No1), encoded by ILV5 [YLR355C].
- (R)-2,3-dihydroxy-3-methylbutanoate [mitochondrion] + 1.1111e-05 prot_P39522 [cytoplasm] -> 3-methyl-2-oxobutanoate [mitochondrion] + H2O [mitochondrion]. dihydroxy-acid dehydratase (2,3-dihydroxy-3-methylbutanoate) (No1), encoded by ILV3 [YJR016C].
- 3.4507e-05 prot_P07342 [cytoplasm] + pmet_r_0097 [mitochondrion] -> 2-acetyllactic acid [mitochondrion] + CO2 [mitochondrion]. acetolactate synthase (No2), encoded by ILV2 [YMR108W].
- L-serine + 6.9444e-05 prot_P25379 -> ammonium + pyruvate in the cytoplasm. L-serine deaminase (No1), encoded by CHA1 [YCL064C].
- L-threonine + 2.6455e-05 prot_P25379 -> 2-oxobutanoate + ammonium in the cytoplasm. L-threonine deaminase (No1), encoded by CHA1 [YCL064C].
- L-threonine [mitochondrion] + 9.6787e-07 prot_P00927 [cytoplasm] -> 2-oxobutanoate [mitochondrion] + ammonium [mitochondrion]. L-threonine deaminase (No1), encoded by ILV1 [YER086W].
- 2-oxobutanoate + H+ + pyruvate -> pmet_r_0016 in the mitochondrion. 2-aceto-2-hydroxybutanoate synthase (arm), encoded by (ILV6 [YCL009C] and ILV2 [YMR108W]) or ILV2 [YMR108W].
- pmet_r_0016 [mitochondrion] + 1.7253e-05 prot_P07342 [cytoplasm] + 1.7253e-05 prot_P25605 [cytoplasm] -> (S)-2-acetyl-2-hydroxybutanoate [mitochondrion] + CO2 [mitochondrion]. 2-aceto-2-hydroxybutanoate synthase (No1), encoded by ILV6 [YCL009C] and ILV2 [YMR108W].
- (S)-2-acetyl-2-hydroxybutanoate [mitochondrion] + H+ [mitochondrion] + NADPH [mitochondrion] + 0.00028345 prot_P06168 [cytoplasm] -> (2R,3R)-2,3-dihydroxy-3-methylpentanoate [mitochondrion] + NADP(+) [mitochondrion]. ketol-acid reductoisomerase (2-aceto-2-hydroxybutanoate) (No1), encoded by ILV5 [YLR355C].
- (2R,3R)-2,3-dihydroxy-3-methylpentanoate [mitochondrion] + 1.1111e-05 prot_P39522 [cytoplasm] -> (S)-3-methyl-2-oxopentanoate [mitochondrion] + H2O [mitochondrion]. dihydroxy-acid dehydratase (2,3-dihydroxy-3-methylpentanoate) (No1), encoded by ILV3 [YJR016C].
- pmet_r_0016 [mitochondrion] + 1.7253e-05 prot_P07342 [cytoplasm] -> (S)-2-acetyl-2-hydroxybutanoate [mitochondrion] + CO2 [mitochondrion]. 2-aceto-2-hydroxybutanoate synthase (No2), encoded by ILV2 [YMR108W].
- 2-isopropylmaleic acid + H2O + 2.9965e-05 prot_P07264 -> 2-isopropylmalate in the cytoplasm. 2-isopropylmalate hydratase (No1), encoded by LEU1 [YGL009C].
- 2-isopropylmalate + 2.9965e-05 prot_P07264 -> 2-isopropylmaleic acid + H2O in the cytoplasm. 2-isopropylmalate hydratase (reversible) (No1), encoded by LEU1 [YGL009C].
- 2-isopropylmaleic acid + H2O + 2.9965e-05 prot_P07264 -> (2R,3S)-3-isopropylmalate in the cytoplasm. 3-isopropylmalate dehydratase (reversible) (No1), encoded by LEU1 [YGL009C].
- (2R,3S)-3-isopropylmalate + 2.9965e-05 prot_P07264 -> 2-isopropylmaleic acid + H2O in the cytoplasm. 3-isopropylmalate dehydratase (No1), encoded by LEU1 [YGL009C].
- (2R,3S)-3-isopropylmalate + NAD + 3.0694e-05 prot_P04173 -> (2S)-2-isopropyl-3-oxosuccinate + H+ + NADH in the cytoplasm. 3-isopropylmalate dehydrogenase (No1), encoded by LEU2 [YCL018W].
- (2S)-2-isopropyl-3-oxosuccinate + H+ + 2.2474e-07 prot_P47176 -> 4-methyl-2-oxopentanoate + CO2 in the cytoplasm. 2-oxo-4-methyl-3-carboxypentanoate decarboxylation (No1), encoded by BAT2 [YJR148W].
- 4-methyl-2-oxopentanoate + L-glutamate + 2.584e-07 prot_P47176 -> 2-oxoglutarate + L-leucine in the cytoplasm. leucine transaminase (reversible) (No1), encoded by BAT2 [YJR148W].
- 2-oxoglutarate + L-isoleucine + 2.584e-07 prot_P47176 -> (S)-3-methyl-2-oxopentanoate + L-glutamate in the cytoplasm. isoleucine transaminase (No1), encoded by BAT2 [YJR148W].
- (S)-3-methyl-2-oxopentanoate + L-glutamate + 2.584e-07 prot_P47176 -> 2-oxoglutarate + L-isoleucine in the cytoplasm. isoleucine transaminase (reversible) (No1), encoded by BAT2 [YJR148W].
- 2-oxoglutarate + L-leucine + 3.0933e-07 prot_P47176 -> 4-methyl-2-oxopentanoate + L-glutamate in the cytoplasm. leucine transaminase (No1), encoded by BAT2 [YJR148W].
- 3-methyl-2-oxobutanoate + L-glutamate + 2.584e-07 prot_P47176 -> 2-oxoglutarate + L-valine in the cytoplasm. valine transaminase (reversible) (No1), encoded by BAT2 [YJR148W].
- 2-oxoglutarate + L-valine + 2.2474e-07 prot_P47176 -> 3-methyl-2-oxobutanoate + L-glutamate in the cytoplasm. valine transaminase (No1), encoded by BAT2 [YJR148W].
- 3-methyl-2-oxobutanoate + acetyl-CoA + H2O -> pmet_r_0024 in the cytoplasm. 2-isopropylmalate synthase (arm), encoded by LEU4 [YNL104C] or LEU9 [YOR108W].
- pmet_r_0024 + 2.0143e-05 prot_P06208 -> 2-isopropylmalate + CoA + H+ in the cytoplasm. 2-isopropylmalate synthase (No1), encoded by LEU4 [YNL104C].
- pmet_r_0024 + 2.0143e-05 prot_Q12166 -> 2-isopropylmalate + CoA + H+ in the cytoplasm. 2-isopropylmalate synthase (No2), encoded by LEU9 [YOR108W].

Subsystem: Valine, leucine and isoleucine biosynthesis